Cardiolipin Biosynthesis CL(15:0/i-15:0/a-17:0/24:0) (SMP0222989)

Organism: Homo sapiens
Category: Metabolite Pathway / Metabolic

Description
Cardiolipin (CL) is an important component of the inner mitochondrial membrane where it constitutes about 20% of the total lipid composition. It is essential for the optimal function of numerous enzymes that are involved in mitochondrial energy metabolism (Wikipedia). Cardiolipin biosynthesis occurs mainly in the mitochondria, but there also exists an alternative synthesis route for CDP-diacylglycerol that takes place in the endoplasmic reticulum. This second route may supplement this pathway. All membrane-localized enzymes are coloured dark green in the image. First, dihydroxyacetone phosphate (or glycerone phosphate) from glycolysis is used by the cytosolic enzyme glycerol-3-phosphate dehydrogenase [NAD(+)] to synthesize sn-glycerol 3-phosphate. Second, the mitochondrial outer membrane enzyme glycerol-3-phosphate acyltransferase esterifies an acyl-group to the sn-1 position of sn-glycerol 3-phosphate to form 1-acyl-sn-glycerol 3-phosphate (lysophosphatidic acid or LPA). Third, the enzyme 1-acyl-sn-glycerol-3-phosphate acyltransferase converts LPA into phosphatidic acid (PA or 1,2-diacyl-sn-glycerol 3-phosphate) by esterifying an acyl-group to the sn-2 position of the glycerol backbone. PA is then transferred to the inner mitochondrial membrane to continue cardiolipin synthesis. Fourth, magnesium-dependent phosphatidate cytidylyltransferase catalyzes the conversion of PA into CDP-diacylglycerol. Fifth, CDP-diacylglycerol--glycerol-3-phosphate 3-phosphatidyltransferase synthesizes phosphatidylglycerophosphate (PGP). Sixth, phosphatidylglycerophosphatase and protein-tyrosine phosphatase dephosphorylates PGP to form phosphatidylglycerol (PG). Last, cardiolipin synthase catalyzes the synthesis of cardiolipin by transferring a phosphatidyl group from a second CDP-diacylglycerol to PG. It requires a divalent metal cation cofactor.

Reactions among these elements
1. Dihydroxyacetone phosphate + NADH => Glycerol 3-phosphate + NAD; catalysed by Glycerol-3-phosphate dehydrogenase [NAD(+)], cytoplasmic (GPD1)
2. CDP-DG(15:0/15:0) + Glycerol 3-phosphate => PGP(15:0/15:0) + Cytidine monophosphate; catalysed by CDP-diacylglycerol--glycerol-3-phosphate 3-phosphatidyltransferase, mitochondrial

Proteins
Glycerol-3-phosphate dehydrogenase [NAD(+)], cytoplasmic (GPD1, P21695); 1-Acyl-sn-glycerol-3-phosphate acyltransferase epsilon (AGPAT5, Q9NUQ2); Phosphatidate cytidylyltransferase 2 (CDS2, O95674); CDP-diacylglycerol--glycerol-3-phosphate 3-phosphatidyltransferase, mitochondrial (PGS1, Q32NB8); Phosphatidylglycerophosphatase and protein-tyrosine phosphatase 1 (PTPMT1, Q8WUK0); Cardiolipin synthase (CRLS1, Q9UJA2); Glycerol-3-phosphate acyltransferase

Genes in the diagram
GPAM

Metabolites
CDP-DG(15:0/15:0); Coenzyme A; Cytidine monophosphate; Cytidine triphosphate; Dihydroxyacetone phosphate; Glycerol 3-phosphate; Hydrogen Ion; LysoPA(15:0/0:0); NAD; NADH; Oleoyl-CoA; PA(15:0/15:0); PG(16:0/16:0); PGP(15:0/15:0); Phosphate; Pyrophosphate; Tetradecanoyl-CoA ; Water

References
PMID 16678169, PMID 21173190, PMID 22409430, PMID 16460752, PMID 24549054, PMID 7772607, PMID 14702039, PMID 17974005